beta-Alanine metabolism in Bartonella quintana str. Toulouse
Subsystem of 283165.4 (emmamglass/PATHGENN), a genome-scale metabolic model of Bartonella quintana str. Toulouse. It holds 4 reactions and 5 genes.
The model file names no subsystems; reactions are grouped by the subsystem or pathway that their identifiers have in BiGG, VMH, KEGG or MetaCyc, so a group may be only a fragment of its pathway.
The model names genes by KEGG entries, such as bvn:BVwin_07590. These are probably homologs, not this organism's own genes.

1. 3-Hydroxypropionyl-CoA hydro-lyase, EC 4.2.1.116, 4.2.1.17
   3-Hydroxypropanoyl-CoA <=> H2O + Acrylyl-CoA  (cytosol)
   Genes: bvn:BVwin_07590 or dex:HWD60_13890

2. Propanoyl-Coa:(Acceptor) 2,3-Oxidoreductase, EC 1.3.99.3
   Acrylyl-CoA + FADH2 => Propionyl-CoA + FAD  (cytosol)
   Genes: bub:BW23_2748

3. 3-aminopropanal:NAD+ oxidoreductase, EC 1.2.1.-, 1.2.1.19, 1.2.1.3
   3-Aminopropanal + H2O + NAD <=> NADH + 2 H+ + beta-Alanine  (cytosol)
   Genes: bqu:BQ02840

4. Pantoate:Beta-Alanine Ligase (Amp-Forming), EC 6.3.2.1
   beta-Alanine + Pantoate + ATP => PAN + PPi + AMP + 2 H+  (cytosol)
   Genes: bqu:BQ04310